1538463.5 (emmamglass/ProbioticsAndWomensHealth): Fatty Acid Degradation
Organism: Nocardia donostiensis
12 reactions and 94 genes.
The model file names no subsystems; reactions are grouped by the subsystem or pathway that their identifiers have in BiGG, VMH, KEGG or MetaCyc, so a group may be only a fragment of its pathway.
The model names genes by KEGG entries, such as cst:CLOST_1135. These are probably homologs, not this organism's own genes.

1. Butanoyl-CoA:oxygen 2-oxidoreductase, EC 1.3.3.6, 1.3.8.1, 1.3.99.-
   FAD + Butyryl-CoA ⇌ Crotonyl-CoA + FADH2  (cytosol)
   Genes: cst:CLOST_1135 or fre:Franean1_4497 or tbh:Tbon_09115 or gps:C427_1949 or rpc:RPC_2197 or nbr:O3I_002490 or ais:BUW96_11285 or rpe:RPE_3823 or cdo:CDOO_09020 or dtm:BJL86_0462 or ncy:NOCYR_2652 or rin:ACS15_4403 or reh:H16_B0752 or aol:S58_21410 or psee:FRP1_20730 or boz:DBV39_08730 or ncy:NOCYR_2558 or nno:NONO_c48350 or rrs:RoseRS_2972 or noz:DMB37_21115 or bmb:BruAb1_1314 or fnu:FN1424 or nbr:O3I_034225 or brs:S23_58980 or rca:Rcas_1889 or rpa:RPA1710 or rpa:RPA1709 or ncy:NOCYR_2576 or nfa:NFA_53310 or mmm:W7S_11320 or mjl:Mjls_4097 or rha:RHA1_ro10306 or nbr:O3I_024075 or vil:CFK37_07720

2. Probable Enoyl-Coa Hydratase/Isomerase, EC 4.2.1.-, 4.2.1.17, 4.2.1.55
   Crotonyl-CoA + H2O ⇌ (S)-3-Hydroxybutyryl-CoA  (cytosol)
   Genes: dex:HWD60_13890 or pmad:BAY61_12080 or paur:FGL86_11335 or ome:OLMES_2457 or ncy:NOCYR_4431 or ntp:CRH09_05000 or ncy:NOCYR_0512 or ncy:NOCYR_0541 or mcht:MCHIJ_42380 or nad:NCTC11293_03481 or nfa:NFA_10390 or nfa:NFA_2860 or nbr:O3I_006115 or sacg:FDZ84_24150 or ncy:NOCYR_5306 or sphd:HY78_28830 or ncy:NOCYR_0392 or nbr:O3I_037745 or ncy:NOCYR_4053 or nod:FOH10_33520 or ncy:NOCYR_0691 or nbr:O3I_010045 or nbr:O3I_002830

3. Long-Chain-3-Hydroxyacyl-Coa Dehydrogenase, EC 1.1.1.211, 1.1.1.35
   NAD + (S)-3-Hydroxybutyryl-CoA ⇌ NADH + H+ + Acetoacetyl-CoA  (cytosol)
   Genes: rhod:AOT96_08580 or cbw:RR42_s3042 or nfa:NFA_2860

4. Acetyl-Coa C-Acyltransferase, Putative / 3-Ketoacyl-Coa Thiolase, Putative, EC 2.3.1.9
   2 Acetyl-CoA ⇌ CoA + Acetoacetyl-CoA  (cytosol)
   Genes: barc:AOA65_0022 or ncy:NOCYR_0265 or sjp:SJA_C1-02090 or ntp:CRH09_19100 or tpx:Turpa_3630 or nfa:NFA_54450 or ncy:NOCYR_1610 or ncy:NOCYR_1155 or ncy:NOCYR_0518 or ncy:NOCYR_4627 or ncy:NOCYR_5323 or ncy:NOCYR_0534 or nfa:NFA_5170 or abf:AMK58_22500 or rav:AAT18_24250 or rha:RHA1_ro05257 or rrt:4535765_02282

5. (S)-3-Hydroxybutanoyl-CoA 3-epimerase, EC 5.1.2.3
   (S)-3-Hydroxybutyryl-CoA ⇌ (R)-3-Hydroxybutanoyl-CoA  (cytosol)
   Genes: nfa:NFA_2860

6. Glutaryl-CoA:(acceptor) 2,3-oxidoreductase (decarboxylating), EC 1.3.99.7
   FAD + H+ + Glutaryl-CoA ⇌ CO2 + Crotonyl-CoA + FADH2  (cytosol)
   Genes: kal:KALB_6199

7. Lauroyl-CoA:(acceptor) 2,3-oxidoreductase, EC 1.3.3.6, 1.3.99.-, 1.3.99.13
   FADH2 + (2E)-Dodecenoyl-CoA → FAD + Lauroyl-CoA  (cytosol)
   Genes: fre:Franean1_4497 or tbh:Tbon_09115 or rpc:RPC_2197 or nbr:O3I_002490 or ais:BUW96_11285 or rpe:RPE_3823 or cdo:CDOO_09020 or dtm:BJL86_0462 or ncy:NOCYR_2652 or rin:ACS15_4403 or aol:S58_21410 or psee:FRP1_20730 or boz:DBV39_08730 or ncy:NOCYR_2558 or nno:NONO_c48350 or rrs:RoseRS_2972 or noz:DMB37_21115 or nbr:O3I_034225 or brs:S23_58980 or rca:Rcas_1889 or rpa:RPA1710 or rpa:RPA1709 or ncy:NOCYR_2576 or nfa:NFA_53310 or mmm:W7S_11320 or mjl:Mjls_4097 or rha:RHA1_ro10306 or nbr:O3I_024075

8. Octanoyl-CoA:oxygen 2-oxidoreductase, EC 1.3.3.6, 1.3.99.-, 1.3.99.13
   FADH2 + (2E)-Octenoyl-CoA → FAD + Octanoyl-CoA  (cytosol)
   Genes: fre:Franean1_4497 or tbh:Tbon_09115 or rpc:RPC_2197 or nbr:O3I_002490 or ais:BUW96_11285 or rpe:RPE_3823 or cdo:CDOO_09020 or dtm:BJL86_0462 or ncy:NOCYR_2652 or rin:ACS15_4403 or aol:S58_21410 or psee:FRP1_20730 or boz:DBV39_08730 or ncy:NOCYR_2558 or nno:NONO_c48350 or rrs:RoseRS_2972 or noz:DMB37_21115 or nbr:O3I_034225 or brs:S23_58980 or rca:Rcas_1889 or rpa:RPA1710 or rpa:RPA1709 or ncy:NOCYR_2576 or nfa:NFA_53310 or mmm:W7S_11320 or mjl:Mjls_4097 or rha:RHA1_ro10306 or nbr:O3I_024075

9. Decanoyl-CoA:(acceptor) 2,3-oxidoreductase, EC 1.3.3.6, 1.3.99.-, 1.3.99.13
   FADH2 + (2E)-Decenoyl-CoA → FAD + Decanoyl-CoA  (cytosol)
   Genes: fre:Franean1_4497 or tbh:Tbon_09115 or rpc:RPC_2197 or nbr:O3I_002490 or ais:BUW96_11285 or rpe:RPE_3823 or cdo:CDOO_09020 or dtm:BJL86_0462 or ncy:NOCYR_2652 or rin:ACS15_4403 or aol:S58_21410 or psee:FRP1_20730 or boz:DBV39_08730 or ncy:NOCYR_2558 or nno:NONO_c48350 or rrs:RoseRS_2972 or noz:DMB37_21115 or nbr:O3I_034225 or brs:S23_58980 or rca:Rcas_1889 or rpa:RPA1710 or rpa:RPA1709 or ncy:NOCYR_2576 or nfa:NFA_53310 or mmm:W7S_11320 or mjl:Mjls_4097 or rha:RHA1_ro10306 or nbr:O3I_024075

10. primary_alcohol:NAD+ oxidoreductase, EC 1.1.1.1, 1.1.1.71
   1-Alcohol + NAD ⇌ NADH + H+ + RCHO  (cytosol)
   Genes: bul:BW21_1944 or rey:O5Y_11210 or nah:F5544_13920 or rav:AAT18_13615 or gob:Gobs_1778 or msm:MSMEG_6616 or aff:H3L97_04685 or rpc:RPC_2974 or hya:HY04AAS1_1631 or nfr:ERS450000_01215 or nfa:NFA_38820 or blo:BL1090

11. Aldehyde:NAD+ oxidoreductase, EC 1.2.1.3, 1.2.1.5
   H2O + NAD + RCHO ⇌ Fatty acid + NADH + 2 H+  (cytosol)
   Genes: ncy:NOCYR_4389 or ncy:NOCYR_1046 or sld:T261_0279 or ncy:NOCYR_5340

12. cis,cis-3,6-Dodecadienoyl-CoA delta3-cis-delta2-trans-isomerase, EC 5.3.3.8
   cis,cis-3,6-Dodecadienoyl-CoA ⇌ trans,cis-Lauro-2,6-dienoyl-CoA  (cytosol)
   Genes: nah:F5544_06525